Lactobacillus helveticus strain M92 (Tjmoutinho/Lactobacillus): Galactose metabolism
Organism: Lactobacillus helveticus
14 reactions and 13 genes.
The model file names no subsystems; reactions are grouped by the subsystem or pathway that their identifiers have in BiGG, VMH, KEGG or MetaCyc, so a group may be only a fragment of its pathway.

1. UTP:D-Tagatose 6-phosphate 1-phosphotransferase, EC 2.7.1.11
   UTP + D-Tagatose 6-phosphate ⇌ UDP + H+ + D-Tagatose 1,6-biphosphate  (cytosol)
   Genes: 1587_._159_._peg_._2054 or 1587_._159_._peg_._2055

2. CTP:D-Tagatose 6-phosphate 1-phosphotransferase, EC 2.7.1.11
   CTP + D-Tagatose 6-phosphate ⇌ H+ + CDP + D-Tagatose 1,6-biphosphate  (cytosol)
   Genes: 1587_._159_._peg_._2054 or 1587_._159_._peg_._2055

3. ATP:D-tagatose-6-phosphate 1-phosphotransferase, EC 2.7.1.11, 2.7.1.144, 2.7.1.56
   ATP + D-Tagatose 6-phosphate ⇌ ADP + H+ + D-Tagatose 1,6-biphosphate  (cytosol)
   Genes: 1587_._159_._peg_._931 or 1587_._159_._peg_._1192 or (1587_._159_._peg_._2054 or 1587_._159_._peg_._2055) or 1587_._159_._peg_._1768

4. ITP:D-Tagatose 6-phosphate 1-phosphotransferase, EC 2.7.1.11
   ITP + D-Tagatose 6-phosphate ⇌ H+ + IDP + D-Tagatose 1,6-biphosphate  (cytosol)
   Genes: 1587_._159_._peg_._2054 or 1587_._159_._peg_._2055

5. UDPglucose 4-epimerase, EC 5.1.3.2
   UDP-glucose ⇌ UDP-galactose  (cytosol)
   Genes: 1587_._159_._peg_._726

6. UDP-D-galactopyranose furanomutase, EC 5.4.99.9
   UDP-galactose ⇌ UDP-D-galacto-1,4-furanose  (cytosol)
   Genes: 1587_._159_._peg_._1860

7. UTP:alpha-D-galactose-1-phosphate uridylyltransferase, EC 2.7.7.10
   UTP + D-Galactose 1-phosphate ⇌ PPi + UDP-galactose  (cytosol)
   Genes: 1587_._159_._peg_._1509 or 1587_._159_._peg_._1769 or 1587_._159_._peg_._943

8. a-galactosidase (stachyose), EC 3.2.1.22
   H2O + Stachyose → Galactose + Melitose  (cytosol)
   Genes: 1587_._159_._peg_._2104

9. melibiose galactohydrolase, EC 3.2.1.22
   H2O + Melibiose ⇌ D-Glucose + Galactose  (cytosol)
   Genes: 1587_._159_._peg_._2104

10. ATP:D-galactose 1-phosphotransferase, EC 2.7.1.6
   ATP + Galactose ⇌ ADP + H+ + D-Galactose 1-phosphate  (cytosol)
   Genes: 1587_._159_._peg_._1768

11. Raffinose galactohydrolase, EC 3.2.1.22
   H2O + Melitose → Sucrose + Galactose  (cytosol)
   Genes: 1587_._159_._peg_._2104

12. sucrose glucohydrolase, EC 3.2.1.10, 3.2.1.20, 3.2.1.48
   H2O + Sucrose → D-Glucose + D-Fructose  (cytosol)
   Genes: 1587_._159_._peg_._1044

13. 2-dehydro-3-deoxy-D-galactonate-6-phosphate D-glyceraldehyde-3-phosphate-lyase (pyruvate-forming), EC 4.1.2.21, 4.1.2.55
   2-Dehydro-3-deoxy-D-galactonate 6-phosphate ⇌ Pyruvate + Glyceraldehyde3-phosphate  (cytosol)
   Genes: 1587_._159_._peg_._138

14. rxn03838, EC 3.2.1.22
   H2O + Manninotriose → Galactose + Melibiose  (cytosol)
   Genes: 1587_._159_._peg_._2104

Genes: 1587_._159_._peg_._2054, 1587_._159_._peg_._2055, 1587_._159_._peg_._931, 1587_._159_._peg_._1192, 1587_._159_._peg_._1768, 1587_._159_._peg_._726, 1587_._159_._peg_._1044, 1587_._159_._peg_._1860, 1587_._159_._peg_._2104, 1587_._159_._peg_._1509, 1587_._159_._peg_._1769, 1587_._159_._peg_._943, 1587_._159_._peg_._138